# Benzoate degradation - Diaphorobacter sp. LI3
KEGG pathway dil00362
Organism: Diaphorobacter sp. LI3
The steps and any description are KEGG's general ones. This genome's genes are matched to them by orthology.
Only part of this genome's gene assignments is listed here.
Class: Metabolism > Xenobiotics biodegradation and metabolism

## Reactions
- Cyclohexane-1-carboxylate => trans-4-Hydroxycyclohexanecarboxylate. Cyclohexane-1-carboxylate + 2 Reduced ferredoxin + Oxygen + 2 H+ <=> trans-4-Hydroxycyclohexanecarboxylate + 2 Oxidized ferredoxin + H2O (R13327, EC 1.14.15.40). Catalysed by ferredoxin, 2Fe-2S: fdx (MRB47_11650).
